One subsystem of Skeletal Muscle ['T1(81398)'] (ACabbia/tissueModels-distance), a genome-scale metabolic model of an organism or community that the file does not name: 12 reactions and 12 genes.
The model file names no subsystems; reactions are grouped by the subsystem or pathway that their identifiers have in BiGG, VMH, KEGG or MetaCyc, so a group may be only a fragment of its pathway.

- H2O + 1-phosphatidyl-1D-myo-inositol 4,5-bisphosphate <=> 5 H+ + 1-phosphatidyl-1D-myo-inositol 5-phosphate(3-) + phosphate in the nucleus. RE1447 (EC 3.1.3.66, 3.1.3.78), no gene assigned.
- H2O + 1-phosphatidyl-1D-myo-inositol 5-phosphate(3-) <=> 1-phosphatidyl-1D-myo-inositol(1-) + phosphate in the nucleus. RE1448, no gene assigned.
- ATP(4-) + 4 H+ + 1-phosphatidyl-1D-myo-inositol 5-phosphate(3-) => ADP(3-) + 1-phosphatidyl-1D-myo-inositol 4,5-bisphosphate in the Golgi apparatus. RE2972 (EC 2.7.1.149), encoded by HGNC:8983 or HGNC:8984.
- ATP(4-) + 1-phosphatidyl-1D-myo-inositol 5-phosphate(3-) => ADP(3-) + H+ + 1-phosphatidyl-1D-myo-inositol 3,5-bisphosphate(5-) in the Golgi apparatus. RE2973, encoded by HGNC:8971 or HGNC:8972 or HGNC:8973.
- ATP(4-) + 1-phosphatidyl-1D-myo-inositol 3,5-bisphosphate(5-) => ADP(3-) + H+ + 1-phosphatidyl-1D-myo-inositol 3,4,5-trisphosphate(7-) in the Golgi apparatus. RE1957, encoded by HGNC:8994 or HGNC:8995 or HGNC:8996.
- ATP(4-) + 1-phosphatidyl-1D-myo-inositol 3-phosphate(3-) => ADP(3-) + H+ + 1-phosphatidyl-1D-myo-inositol 3,5-bisphosphate(5-) in the Golgi apparatus. RE2974 (EC 2.7.1.150), encoded by HGNC:8994 or HGNC:8995 or HGNC:8996.
- H2O + 1-phosphatidyl-1D-myo-inositol 3-phosphate(3-) <=> 1-phosphatidyl-1D-myo-inositol(1-) + phosphate in the cytoplasm. RE3270, no gene assigned.
- H2O + 1-phosphatidyl-1D-myo-inositol(1-) <=> H+ + myo-inositol + phosphatidate(2-) in the cytoplasm. RE3273, encoded by HGNC:9068.
- H2O + 1-phosphatidyl-1D-myo-inositol 4,5-bisphosphate <=> 5 H+ + 1-phosphatidyl-1D-myo-inositol 5-phosphate(3-) + phosphate in the mitochondrion. RE1447 (EC 3.1.3.66, 3.1.3.78), no gene assigned.
- ATP(4-) + 4 H+ + 1-phosphatidyl-1D-myo-inositol 5-phosphate(3-) => ADP(3-) + 1-phosphatidyl-1D-myo-inositol 4,5-bisphosphate in the mitochondrion. RE2972 (EC 2.7.1.149), encoded by HGNC:8983 or HGNC:8984.
- ATP(4-) + 1-phosphatidyl-1D-myo-inositol 3,5-bisphosphate(5-) => ADP(3-) + H+ + 1-phosphatidyl-1D-myo-inositol 3,4,5-trisphosphate(7-) in the endoplasmic reticulum. RE1957, encoded by HGNC:23786 or HGNC:8997 or HGNC:8998.
- H2O + 1-phosphatidyl-1D-myo-inositol 3,4,5-trisphosphate(7-) <=> 1-phosphatidyl-1D-myo-inositol 3,5-bisphosphate(5-) + phosphate in the endoplasmic reticulum. RE3268, no gene assigned.

Subsystem: PHOSPHATIDYLINOSITOL PHOSPHATE METABOLISM